One subsystem of bsubtilis (hollowjellyfish0405/GEM-Analysis-gapseq-AlphaGEM-Zebrafish), a genome-scale metabolic model of an organism or community that the file does not name: 7 reactions and 2 genes.

reaction | equation | compartment | EC | gene rule | PMID
Uroporphyrinogen-III carboxy-lyase | 4 H+ + UroporphyrinogenIII -> 4 CO2 + CoproporphyrinogenIII | cytosol | 4.1.1.37 | sp_P32395_P32395 | -
Coproporphyrinogen:oxygen oxidoreductase(decarboxylating) | 2 H+ + O2 + CoproporphyrinogenIII -> 2 H2O + 2 CO2 + ProtoporphyrinogenIX | cytosol | 1.3.3.3 | - | -
Protoporphyrinogen-IX:oxygen oxidoreductase | 3 O2 + 2 ProtoporphyrinogenIX -> 6 H2O + 2 Protoporphyrin | cytosol | 1.3.3.4 | sp_P32397_P32397 | -
protoporphyrinogen oxidase (aerobic) | 1.5 O2 + ProtoporphyrinogenIX -> 3 H2O + Protoporphyrin | cytosol | 1.3.3.4 | sp_P32397_P32397 | -
protoporphyrinogen oxidase (anaerobic) | 3 Fumarate + ProtoporphyrinogenIX -> 3 Succinate + Protoporphyrin | cytosol | 1.3.3.4 | sp_P32397_P32397 | -
coproporphyrinogen oxidase | 2 H+ + 2 O2 + CoproporphyrinogenIII -> 2 CO2 + 2 H2O2 + ProtoporphyrinogenIX | cytosol | 1.3.3.3 | - | -
Uroporphyrinogen I carboxy-lyase | 4 H+ + UroporphyrinogenI -> 4 CO2 + CoproporphyrinogenI | cytosol | 4.1.1.37 | sp_P32395_P32395 | -

Subsystem: heme b biosynthesis I (aerobic)